Pyruvate metabolism - Psychrobacter sp. P2G3
KEGG pathway pspg00620
Organism: Psychrobacter sp. P2G3 (Prokaryotes > Bacteria > other Gammaproteobacteria > Psychrobacter)
Genes are placed on KEGG's reference pathway by orthology. The organism may not use every step.
Class: Metabolism > Carbohydrate metabolism

Pyruvate oxidation, pyruvate => acetyl-CoA (module M00307, complete in this genome)
Step 1: Pyruvate + Thiamin diphosphate => 2-(alpha-Hydroxyethyl)thiamine diphosphate. Pyruvate + Thiamin diphosphate <=> 2-(alpha-Hydroxyethyl)thiamine diphosphate + CO2 (R00014, EC 1.2.4.1). Catalysed by pyruvate dehydrogenase E1 component: aceE (AK823_08085).
Step 2: 2-(alpha-Hydroxyethyl)thiamine diphosphate + Enzyme N6-(lipoyl)lysine <=> [Dihydrolipoyllysine-residue acetyltransferase] S-acetyldihydrolipoyllysine + Thiamin diphosphate (R03270, EC 1.2.4.1). Catalysed by pyruvate dehydrogenase E1 component: aceE.
Step 3: [Dihydrolipoyllysine-residue acetyltransferase] S-acetyldihydrolipoyllysine <=> Acetyl-CoA + Enzyme N6-(dihydrolipoyl)lysine. Acetyl-CoA + Enzyme N6-(dihydrolipoyl)lysine <=> CoA + [Dihydrolipoyllysine-residue acetyltransferase] S-acetyldihydrolipoyllysine (R02569, EC 2.3.1.12). Catalysed by pyruvate dehydrogenase E2 component (dihydrolipoyllysine-residue acetyltransferase): AK823_08080.
* Alternative to steps 1-3: Pyruvate => Acetyl-CoA. Pyruvate + CoA + NAD+ <=> Acetyl-CoA + CO2 + NADH + H+ (R00209, EC 1.2.1.104). Catalysed by pyruvate dehydrogenase E1 component: aceE; dihydrolipoyl dehydrogenase: AK823_00625, AK823_09220; pyruvate dehydrogenase E2 component (dihydrolipoyllysine-residue acetyltransferase): AK823_08080.
Step 4: Enzyme N6-(dihydrolipoyl)lysine <=> Enzyme N6-(lipoyl)lysine. Enzyme N6-(dihydrolipoyl)lysine + NAD+ <=> Enzyme N6-(lipoyl)lysine + NADH + H+ (R07618, EC 1.8.1.4). Catalysed by dihydrolipoyl dehydrogenase: AK823_00625, AK823_09220.

Phosphate acetyltransferase-acetate kinase pathway, acetyl-CoA => acetate (module M00579, complete in this genome)
Step 1: Acetyl-CoA <=> Acetyl phosphate. Acetyl-CoA + Orthophosphate <=> CoA + Acetyl phosphate (R00230, EC 2.3.1.8). Catalysed by phosphate acetyltransferase: AK823_01310.
Step 2: Acetyl phosphate <=> Acetate. ATP + Acetate <=> ADP + Acetyl phosphate (R00315, EC 2.7.2.1). Catalysed by acetate kinase: AK823_01315.

CAM (Crassulacean acid metabolism), dark (module M00168, complete in this genome)
Step 1: Phosphoenolpyruvate + CO2 => Oxaloacetate. Orthophosphate + Oxaloacetate <=> H2O + Phosphoenolpyruvate + CO2 (R00345, EC 4.1.1.31). Catalysed by phosphoenolpyruvate carboxylase: AK823_06800.
Step 2: Oxaloacetate <=> (S)-Malate. (S)-Malate + NAD+ <=> Oxaloacetate + NADH + H+ (R00342, EC 1.1.1.37). Catalysed by malate dehydrogenase: AK823_11235.

Further reactions
* (S)-Malate <=> Pyruvate + CO2. (S)-Malate + NADP+ <=> Pyruvate + CO2 + NADPH + H+ (R00216, EC 1.1.1.40). Catalysed by malate dehydrogenase (oxaloacetate-decarboxylating)(NADP+): AK823_05600.
* Pyruvate <=> Phosphoenolpyruvate. ATP + Pyruvate + H2O <=> AMP + Phosphoenolpyruvate + Orthophosphate (R00199, EC 2.7.9.2). Catalysed by pyruvate, water dikinase: AK823_08190.
* Acetate <=> Acetyl adenylate. ATP + Acetate <=> Diphosphate + Acetyl adenylate (R00316, EC 6.2.1.1). Catalysed by acetyl-CoA synthetase: AK823_01220, AK823_04510.
* Acetyl adenylate <=> Acetyl-CoA. Acetyl adenylate + CoA <=> AMP + Acetyl-CoA (R00236, EC 6.2.1.1). Catalysed by acetyl-CoA synthetase: AK823_01220, AK823_04510.
* Acetyl-CoA => Acetoacetyl-CoA. 2 Acetyl-CoA <=> CoA + Acetoacetyl-CoA (R00238, EC 2.3.1.9). Catalysed by acetyl-CoA C-acetyltransferase: AK823_01675, AK823_06755, AK823_07990.
* Acetyl-CoA => (S)-Malate. (S)-Malate + CoA <=> Acetyl-CoA + H2O + Glyoxylate (R00472, EC 2.3.3.9). Catalysed by malate synthase: AK823_09775.
* (S)-Malate <=> Pyruvate. (S)-Malate + NAD+ <=> Pyruvate + CO2 + NADH + H+ (R00214, EC 1.1.1.38). Catalysed by malate dehydrogenase (oxaloacetate-decarboxylating): AK823_05580.
* Acetate <=> Acetyl-CoA. Succinyl-CoA + Acetate <=> Acetyl-CoA + Succinate (R10343, EC 2.8.3.18). Catalysed by succinyl-CoA:acetate CoA-transferase: AK823_04905.
* Acetyl-CoA => Malonyl-CoA. ATP + Acetyl-CoA + HCO3- <=> ADP + Orthophosphate + Malonyl-CoA (R00742, EC 6.4.1.2). Catalysed by acetyl-CoA carboxylase, biotin carboxylase subunit: AK823_05515, AK823_06395; acetyl-CoA carboxylase carboxyl transferase subunit alpha: AK823_01015; acetyl-CoA carboxylase carboxyl transferase subunit beta: AK823_02810; acetyl-CoA carboxylase biotin carboxyl carrier protein: AK823_05510, AK823_05540, AK823_06400.
* Acetyl-CoA => alpha-Isopropylmalate. alpha-Isopropylmalate + CoA <=> Acetyl-CoA + 3-Methyl-2-oxobutanoic acid + H2O (R01213, EC 2.3.3.13). Catalysed by 2-isopropylmalate synthase: AK823_06385.
* Pyruvate <=> (R)-Lactate. (R)-Lactate + Quinone <=> Pyruvate + Hydroquinone (R11591, EC 1.1.5.12). Catalysed by D-lactate dehydrogenase (quinone): AK823_04855.
* (R)-Lactate => Pyruvate. (R)-Lactate + 2 Ferricytochrome c <=> Pyruvate + 2 Ferrocytochrome c + 2 H+ (R00197, EC 1.1.2.4). Catalysed by D-lactate dehydrogenase (cytochrome): AK823_03975.
* (R)-Lactate <=> Pyruvate. (R)-Lactate + NAD+ <=> Pyruvate + NADH + H+ (R00704, EC 1.1.1.28). Catalysed by D-lactate dehydrogenase (quinone): AK823_04855.
* (S)-Malate <=> Fumarate. (S)-Malate <=> Fumarate + H2O (R01082, EC 4.2.1.2). Catalysed by fumarate hydratase, class II: AK823_09855.
* (S)-Lactate => Pyruvate. (S)-Lactate + 2 Ferricytochrome c <=> Pyruvate + 2 Ferrocytochrome c + 2 H+ (R00196, EC 1.1.2.3). Catalysed by L-lactate dehydrogenase (cytochrome): lldD (AK823_09825).
* Acetaldehyde <=> Acetate. Acetaldehyde + NAD+ + H2O <=> Acetate + NADH + H+ (R00710, EC 1.2.1.3). Catalysed by aldehyde dehydrogenase (NAD+): AK823_05680.
* Acetaldehyde <=> Acetate. Acetaldehyde + NADP+ + H2O <=> Acetate + NADPH + H+ (R00711, EC 1.2.1.-). Catalysed by aldehyde dehydrogenase: AK823_09555.
* Ethanol <=> Acetaldehyde. Ethanol + NAD+ <=> Acetaldehyde + NADH + H+ (R00754, EC 1.1.1.1). Catalysed by S-(hydroxymethyl)glutathione dehydrogenase / alcohol dehydrogenase: AK823_10210; alcohol dehydrogenase, propanol-preferring: AK823_09560.
* (R)-S-Lactoylglutathione => (R)-Lactate. (R)-S-Lactoylglutathione + H2O <=> Glutathione + (R)-Lactate (R01736, EC 3.1.2.6). Catalysed by hydroxyacylglutathione hydrolase: AK823_06200.
* (R)-S-Lactoylglutathione <=> Methylglyoxal. (R)-S-Lactoylglutathione <=> Glutathione + Methylglyoxal (R02530, EC 4.4.1.5). Catalysed by lactoylglutathione lyase: AK823_01470.

Other genes on the map
* AK823_01945: fumarylacetoacetate hydrolase [K29029; EC 5.3.2.2]

Modules complete in this genome
* Phosphate acetyltransferase-acetate kinase pathway, acetyl-CoA => acetate (M00579)
* CAM (Crassulacean acid metabolism), dark (M00168)
* Pyruvate oxidation, pyruvate => acetyl-CoA (M00307)
